A KEGG organism pathway
Organism: Arthrobacter sp. TES (Prokaryotes > Bacteria > Actinomycetota > Arthrobacter)
Genes are placed on KEGG's reference pathway by orthology. The organism may not use every step.
Only part of this genome's gene assignments is listed here.

Reactions:
- N-Carbamoylputrescine => Putrescine. N-Carbamoylputrescine + H2O <=> Putrescine + CO2 + Ammonia (R01152, EC 3.5.1.53). Catalysed by N-carbamoylputrescine amidase: IG195_03880.
- Creatine => Urea + Sarcosine. Creatine + H2O <=> Sarcosine + Urea (R01566, EC 3.5.3.3). Catalysed by creatinase: IG195_09685.
- L-erythro-4-Hydroxyglutamate => (4R)-4-Hydroxy-2-oxoglutarate. L-erythro-4-Hydroxyglutamate + 2-Oxoglutarate <=> (4R)-4-Hydroxy-2-oxoglutarate + L-Glutamate (R05052, EC 2.6.1.1). Catalysed by aspartate aminotransferase: IG195_13195.

Other genes on the map:
- speB (IG195_03225): guanidinobutyrase / D-arginase [K25365; EC 3.5.3.7, 3.5.3.10]

This pathway is Arginine and proline metabolism - Arthrobacter sp. TES.
KEGG pathway artt00330
Class: Metabolism > Amino acid metabolism
